Glycerolipid metabolism in Gardnerella vaginalis JCP8481A
Subsystem of 1261069.4 (emmamglass/bacterialvaginosis_interactions), a genome-scale metabolic model of Gardnerella vaginalis JCP8481A. It holds 4 reactions and 6 genes.
The model file names no subsystems; reactions are grouped by the subsystem or pathway that their identifiers have in BiGG, VMH, KEGG or MetaCyc, so a group may be only a fragment of its pathway.
Gene identifiers with a prefix, such as gva:HMPREF0424_0678, appear to be sequence matches in KEGG and can belong to other species.

1. Sn-Glycerol-3-Phosphate Phosphohydrolase, EC 3.1.3.21
   Glycerol-3-phosphate + H2O → Glycerol + Phosphate  (cytosol)
   Genes: gva:HMPREF0424_0678 or gbr:Gbro_2830

2. Phosphatidylglycerol:Membrane-Derived-Oligosaccharide-D-Glucose Glycerophosphotransferase, EC 2.7.8.20
   Diglucosyl-diacylglycerol + Phosphatidylglycerol ⇌ Glycerophosphoglycoglycerolipid + 1,2-Diacyl-sn-glycerol  (cytosol)
   Genes: ctc:CTC_01943

3. ATP:1,2-diacylglycerol 3-phosphotransferase, EC 2.7.1.107
   1,2-Diacyl-sn-glycerol + ATP ⇌ 1,2-diacyl-sn-glycerol 3-phosphate + ADP + H+  (cytosol)
   Genes: apr:Apre_0330 or bado:BBMN23_0398

4. UDPglucose:1,2-diacylglycerol 3-D-glucosyltransferase, EC 2.4.1.157, 2.4.1.336
   UDP-glucose + 1,2-Diacyl-sn-glycerol ⇌ Glcbeta1->3acyl2Gro + UDP  (cytosol)
   Genes: gva:HMPREF0424_1138